KBase model GCF_000512895.1: Arginine and proline metabolism
Organism: Dehalobacter restrictus DSM 9455
17 reactions and 14 genes.
The model file names no subsystems; reactions are grouped by the subsystem or pathway that their identifiers have in BiGG, VMH, KEGG or MetaCyc, so a group may be only a fragment of its pathway.

reaction | equation | compartment | EC | gene rule | PMID
rxn00395_c0: L-Arginine iminohydrolase | H2O + L-Arginine -> NH3 + Citrulline | cytosol | 3.5.3.6 | DEHRE_RS07135 | -
rxn01637_c0: N2-Acetyl-L-ornithine:2-oxoglutarate aminotransferase | 2-Oxoglutarate + N-Acetylornithine <-> L-Glutamate + 2-Acetamido-5-oxopentanoate | cytosol | 2.6.1.11 | DEHRE_RS02600 | -
rxn00179_c0: ATP:L-glutamate 5-phosphotransferase | ATP + L-Glutamate <-> ADP + L-Glutamyl 5-phosphate | cytosol | 2.7.2.11 | DEHRE_RS08445 | -
rxn02373_c0: L-glutamate-5-semialdehyde:NADP+ 5-oxidoreductase (phosphorylating) | NADPH + H+ + L-Glutamyl 5-phosphate -> NADP + Phosphate + L-Glutamate5-semialdehyde | cytosol | 1.2.1.41 | DEHRE_RS08440 | -
rxn02374_c0: L-glutamate 5-semialdehyde dehydratase (spontaneous) | L-Glutamate5-semialdehyde -> H2O + H+ + 1-Pyrroline-5-carboxylate | cytosol | - | - | -
rxn00931_c0: L-Proline:NADP+ 5-oxidoreductase | NADP + L-Proline <-> NADPH + 2 H+ + 1-Pyrroline-5-carboxylate | cytosol | 1.5.1.2 | DEHRE_RS08450 | -
rxn00929_c0: L-Proline:NAD+ 5-oxidoreductase | NAD + L-Proline <-> NADH + 2 H+ + 1-Pyrroline-5-carboxylate | cytosol | 1.5.1.2 | DEHRE_RS08450 | -
rxn00192_c0: Acetyl-CoA:L-glutamate N-acetyltransferase | Acetyl-CoA + L-Glutamate -> CoA + H+ + N-Acetyl-L-glutamate | cytosol | 2.3.1.1 | DEHRE_RS05765 and DEHRE_RS02590 | -
rxn01636_c0: N2-Acetyl-L-ornithine:L-glutamate N-acetyltransferase | L-Glutamate + N-Acetylornithine <-> Ornithine + N-Acetyl-L-glutamate | cytosol | 2.3.1.35 | DEHRE_RS02590 | -
rxn00470_c0: L-ornithine carboxy-lyase (putrescine-forming) | Ornithine + H+ -> CO2 + Putrescine | cytosol | 4.1.1.17 | DEHRE_RS00620 | -
rxn01019_c0: Carbamoyl-phosphate:L-ornithine carbamoyltransferase | Ornithine + Carbamoylphosphate -> Phosphate + H+ + Citrulline | cytosol | 2.1.3.3 | DEHRE_RS02680 | -
rxn01917_c0: ATP:N-acetyl-L-glutamate 5-phosphotransferase | ATP + N-Acetyl-L-glutamate <-> ADP + n-acetylglutamyl-phosphate | cytosol | 2.7.2.8 | DEHRE_RS02595 | -
rxn02465_c0: N-acetyl-L-glutamate-5-semialdehyde:NADP+ 5-oxidoreductase (phosphrylating) | NADPH + H+ + n-acetylglutamyl-phosphate -> NADP + Phosphate + 2-Acetamido-5-oxopentanoate | cytosol | 1.2.1.38 | DEHRE_RS02585 | -
rxn00405_c0: L-arginine carboxy-lyase (agmatine-forming) | L-Arginine + H+ -> CO2 + Agmatine | cytosol | 4.1.1.19 | DEHRE_RS00620 and DEHRE_RS01440 | -
rxn01029_c0: Agmatine iminohydrolase | H2O + Agmatine -> NH3 + N-Carbamoylputrescine | cytosol | 3.5.3.12 | DEHRE_RS07380 | -
rxn01459_c0: 4-Aminobutyraldehyde:NAD+ oxidoreductase | H2O + NADP + 4-Aminobutanal -> NADPH + 2 H+ + GABA | cytosol | 1.2.1.3 | DEHRE_RS03680 | -
rxn01851_c0: 4-aminobutanal:NAD+ 1-oxidoreductase | H2O + NAD + 4-Aminobutanal -> NADH + 2 H+ + GABA | cytosol | 1.2.1.-, 1.2.1.19, 1.2.1.3 | DEHRE_RS03680 | -